One subsystem of ModelinRefCondition_gdp_c (bgoli/cbmpy-dev), a genome-scale metabolic model of an organism or community that the file does not name: 12 reactions.
The model file names no subsystems; reactions are grouped by the subsystem or pathway that their identifiers have in BiGG, VMH, KEGG or MetaCyc, so a group may be only a fragment of its pathway.

1. beta-D-Glucose-6-phosphate_NADP+ 1-oxoreductase, EC 1.1.1.363, 1.1.1.49
   D-Glucose 6-phosphate + NADP+ => H+ + NADPH + 6-phospho-D-glucono-1,5-lactone  (cytosol)

2. 6-phosphogluconolactonase, EC 3.1.1.31
   H2O + 6-phospho-D-glucono-1,5-lactone => H+ + 6-Phospho-D-gluconate  (cytosol)

3. phosphogluconate dehydrogenase, EC 1.1.1.351, 1.1.1.44
   NADP+ + 6-Phospho-D-gluconate => CO2 + NADPH + D-Ribulose 5-phosphate  (cytosol)

4. ribose-5-phosphate isomerase, EC 5.3.1.6
   alpha-D-Ribose 5-phosphate <=> D-Ribulose 5-phosphate  (cytosol)

5. ribulose 5-phosphate 3-epimerase, EC 5.1.3.1
   D-Ribulose 5-phosphate <=> D-Xylulose 5-phosphate  (cytosol)

6. transketolase, EC 2.2.1.1
   alpha-D-Ribose 5-phosphate + D-Xylulose 5-phosphate <=> Glyceraldehyde 3-phosphate + Sedoheptulose 7-phosphate  (cytosol)

7. transaldolase, EC 2.2.1.2
   Glyceraldehyde 3-phosphate + Sedoheptulose 7-phosphate <=> D-Erythrose 4-phosphate + D-Fructose 6-phosphate  (cytosol)

8. Sedoheptulose 1,7-bisphosphate D-glyceraldehyde-3-phosphate-lyase, EC 4.1.2, 4.1.2.13
   Sedoheptulose 1,7-bisphosphate <=> D-Erythrose 4-phosphate + Dihydroxyacetone phosphate  (cytosol)

9. transketolase(2), EC 2.2.1.1
   D-Erythrose 4-phosphate + D-Xylulose 5-phosphate <=> Glyceraldehyde 3-phosphate + D-Fructose 6-phosphate  (cytosol)

10. phosphofructokinase (s7p), EC 2.7.1, 2.7.1.11
   ATP + Sedoheptulose 7-phosphate => ADP + H+ + Sedoheptulose 1,7-bisphosphate  (cytosol)

11. sedoheptulose-bisphosphatase, EC 3.1.3.11, 3.1.3.37
   H2O + Sedoheptulose 1,7-bisphosphate => Phosphate + Sedoheptulose 7-phosphate  (cytosol)

12. glucose 6-phosphate dehydrogenase
   D-Glucose 6-phosphate + NADP+ => H+ + NADPH + 6-phospho-D-glucono-1,5-lactone  (cytosol)

Subsystem: Pentose phosphate pathway